One subsystem of ecoli_k12 (kshitijtandon/fisabio-gapseq-workshop), a genome-scale metabolic model of an organism or community that the file does not name: 34 reactions and 3 genes.

1. Acyl-CoA:2-acyl-sn-glycerol-3-phosphate O-acyltransferase, EC 2.3.1.51
   Acyl-CoA + 2-Acyl-sn-glycerol 3-phosphate => H+ + CoA + 1,2-diacyl-sn-glycerol 3-phosphate  (cytosol)
   Genes: NP_417490.1
   KEGG R02242; MetaNetX MNXR107401

2. Acyl-CoA:sn-glycerol-3-phosphate 2-O-acyltransferase, EC 2.3.1.15
   Glycerol-3-phosphate + Acyl-CoA => CoA + 2-Acyl-sn-glycerol 3-phosphate  (cytosol)
   Genes: NP_417531.1 or NP_418465.4
   KEGG R06872; MetaNetX MNXR110603

3. 1-tetradecanoyl-sn-glycerol 3-phosphate O-acyltransferase (n-C12:0), EC 2.3.1.51
   H+ + Dodecanoyl-ACP + 1-dodecanoyl-sn-glycerol 3-phosphate => ACP + 1,2-didodecanoyl-sn-glycerol 3-phosphate  (cytosol)
   Genes: NP_417490.1

4. 1-tetradecanoyl-sn-glycerol 3-phosphate O-acyltransferase (n-C14:0), EC 2.3.1.51
   H+ + Myristoyl-ACP + 1-tetradecanoyl-sn-glycerol 3-phosphate <=> ACP + 1,2-ditetradecanoyl-sn-glycerol 3-phosphate  (cytosol)
   Genes: NP_417490.1
   MetaNetX MNXR120588

5. glycerol-3-phosphate acyltransferase (C14:0), EC 2.3.1.15
   Glycerol-3-phosphate + Myristoyl-ACP <=> ACP + 1-tetradecanoyl-sn-glycerol 3-phosphate  (cytosol)
   Genes: NP_417531.1 or NP_418465.4
   MetaNetX MNXR120583

6. myristoyl-1-acylglycerol-3-phosphate O-acyltransferase, EC 2.3.1.51
   H+ + Myristoyl-CoA + 1-tetradecanoyl-sn-glycerol 3-phosphate => CoA + 1,2-ditetradecanoyl-sn-glycerol 3-phosphate  (cytosol)
   Genes: NP_417490.1
   MetaNetX MNXR120587

7. 1-tetradec-7-enoyl-sn-glycerol 3-phosphate O-acyltransferase (n-C14:1), EC 2.3.1.51
   Tetradecenoyl-ACP + 1-tetradec-7-enoyl-sn-glycerol 3-phosphate => ACP + 1,2-ditetradec-7-enoyl-sn-glycerol 3-phosphate  (cytosol)
   Genes: NP_417490.1

8. 1-hexadecanoyl-sn-glycerol 3-phosphate O-acyltransferase (n-C16:0), EC 2.3.1.51
   Palmitoyl-ACP + 1-hexadecanoyl-sn-glycerol 3-phosphate => ACP + 1,2-dihexadecanoyl-sn-glycerol 3-phosphate  (cytosol)
   Genes: NP_417490.1

9. 1-hexadec-7-enoyl-sn-glycerol 3-phosphate O-acyltransferase (n-C16:1), EC 2.3.1.51
   Hexadecenoyl-ACP + 1-hexadec-9-enoyl-sn-glycerol 3-phosphate => ACP + 1,2-dihexadec-9-enoyl-sn-glycerol 3-phosphate  (cytosol)
   Genes: NP_417490.1

10. 1-octadecanoyl-sn-glycerol 3-phosphate O-acyltransferase (n-C18:0), EC 2.3.1.51
   H+ + Octadecanoyl-ACP + 1-octadecanoyl-sn-glycerol 3-phosphate => ACP + 1,2-dioctadecanoyl-sn-glycerol 3-phosphate  (cytosol)
   Genes: NP_417490.1

11. 1-octadec-7-enoyl-sn-glycerol 3-phosphate O-acyltransferase (n-C18:1), EC 2.3.1.51
   Octadecenoyl-ACP + 1-octadec-11-enoyl-sn-glycerol 3-phosphate => ACP + 1,2-dioctadec-11-enoyl-sn-glycerol 3-phosphate  (cytosol)
   Genes: NP_417490.1

12. glycerol-3-phosphate acyltransferase (C12:0), EC 2.3.1.15
   Glycerol-3-phosphate + Dodecanoyl-ACP => ACP + 1-dodecanoyl-sn-glycerol 3-phosphate  (cytosol)
   Genes: NP_417531.1 or NP_418465.4

13. glycerol-3-phosphate acyltransferase (C14:1), EC 2.3.1.15
   H+ + Glycerol-3-phosphate + Tetradecenoyl-ACP => ACP + 1-tetradec-7-enoyl-sn-glycerol 3-phosphate  (cytosol)
   Genes: NP_417531.1 or NP_418465.4

14. glycerol-3-phosphate acyltransferase (C16:0), EC 2.3.1.15
   H+ + Glycerol-3-phosphate + Palmitoyl-ACP => ACP + 1-hexadecanoyl-sn-glycerol 3-phosphate  (cytosol)
   Genes: NP_417531.1 or NP_418465.4

15. glycerol-3-phosphate: acyl-coa acyltransferase (16:0), EC 2.3.1.15
   CoA + 1-hexadecanoyl-sn-glycerol 3-phosphate => H+ + Glycerol-3-phosphate + Palmitoyl-CoA  (cytosol)
   Genes: NP_417531.1 or NP_418465.4

16. glycerol-3-phosphate acyltransferase (C16:1), EC 2.3.1.15
   H+ + Glycerol-3-phosphate + Hexadecenoyl-ACP => ACP + 1-hexadec-9-enoyl-sn-glycerol 3-phosphate  (cytosol)
   Genes: NP_417531.1 or NP_418465.4

17. glycerol-3-phosphate acyltransferase (C18:0), EC 2.3.1.15
   Glycerol-3-phosphate + Octadecanoyl-ACP => ACP + 1-octadecanoyl-sn-glycerol 3-phosphate  (cytosol)
   Genes: NP_417531.1 or NP_418465.4

18. stearoyl-1-acylglycerol-3-phosphate O-acyltransferase, EC 2.3.1.51
   H+ + 1-octadecanoyl-sn-glycerol 3-phosphate + strcoa => CoA + 1,2-dioctadecanoyl-sn-glycerol 3-phosphate  (cytosol)
   Genes: NP_417490.1

19. glycerol-3-phosphate acyltransferase (C18:1), EC 2.3.1.15
   H+ + Glycerol-3-phosphate + Octadecenoyl-ACP => ACP + 1-octadec-11-enoyl-sn-glycerol 3-phosphate  (cytosol)
   Genes: NP_417531.1 or NP_418465.4

20. myristoyl-glycerol-3-phosphate O-acyltransferase, EC 2.3.1.15
   Glycerol-3-phosphate + Myristoyl-CoA => CoA + 1-tetradecanoyl-sn-glycerol 3-phosphate  (cytosol)
   Genes: NP_417531.1 or NP_418465.4

21. acyl-CoA:sn-glycerol-3-phosphate 1-O-acyltransferase, EC 2.3.1.15
   Glycerol-3-phosphate + strcoa => CoA + 1-octadecanoyl-sn-glycerol 3-phosphate  (cytosol)
   Genes: NP_417531.1 or NP_418465.4

22. isoheptadecanoyl-glycerol-3-phosphate O-acyltransferase, EC 2.3.1.15
   Glycerol-3-phosphate + fa11coa => CoA + 1-isoheptadecanoyl-sn-glycerol 3-phosphate  (cytosol)
   Genes: NP_417531.1 or NP_418465.4

23. isoheptadecanoyl-1-acylglycerol-3-phosphate O-acyltransferase, EC 2.3.1.51
   fa11coa + 1-isoheptadecanoyl-sn-glycerol 3-phosphate => H+ + CoA + 1,2-diisoheptadecanoyl-sn-glycerol 3-phosphate  (cytosol)
   Genes: NP_417490.1

24. anteisoheptadecanoyl-glycerol-3-phosphate O-acyltransferase, EC 2.3.1.15
   Glycerol-3-phosphate + fa12coa => CoA + 1-anteisoheptadecanoyl-sn-glycerol 3-phosphate  (cytosol)
   Genes: NP_417531.1 or NP_418465.4

25. anteisoheptadecanoyl-1-acylglycerol-3-phosphate O-acyltransferase, EC 2.3.1.51
   fa12coa + 1-anteisoheptadecanoyl-sn-glycerol 3-phosphate => H+ + CoA + 1,2-dianteisoheptadecanoyl-sn-glycerol 3-phosphate  (cytosol)
   Genes: NP_417490.1

26. isotetradecanoyl-glycerol-3-phosphate O-acyltransferase, EC 2.3.1.15
   Glycerol-3-phosphate + fa1coa => CoA + 1-isotetradecanoyl-sn-glycerol 3-phosphate  (cytosol)
   Genes: NP_417531.1 or NP_418465.4

27. isotetradecanoyl-1-acylglycerol-3-phosphate O-acyltransferase, EC 2.3.1.51
   fa1coa + 1-isotetradecanoyl-sn-glycerol 3-phosphate => H+ + CoA + 1,2-diisotetradecanoyl-sn-glycerol 3-phosphate  (cytosol)
   Genes: NP_417490.1

28. isopentadecanoyl-glycerol-3-phosphate O-acyltransferase, EC 2.3.1.15
   Glycerol-3-phosphate + fa3coa => CoA + 1-isopentadecanoyl-sn-glycerol 3-phosphate  (cytosol)
   Genes: NP_417531.1 or NP_418465.4

29. isopentadecanoyl-1-acylglycerol-3-phosphate O-acyltransferase, EC 2.3.1.51
   fa3coa + 1-isopentadecanoyl-sn-glycerol 3-phosphate => H+ + CoA + 1,2-diisopentadecanoyl-sn-glycerol 3-phosphate  (cytosol)
   Genes: NP_417490.1

30. anteisopentadecanoyl-glycerol-3-phosphate O-acyltransferase, EC 2.3.1.15
   Glycerol-3-phosphate + fa4coa => CoA + 1-anteisopentadecanoyl-sn-glycerol 3-phosphate  (cytosol)
   Genes: NP_417531.1 or NP_418465.4

31. anteisopentadecanoyl-1-acylglycerol-3-phosphate O-acyltransferase, EC 2.3.1.51
   fa4coa + 1-anteisopentadecanoyl-sn-glycerol 3-phosphate => H+ + CoA + 1,2-dianteisopentadecanoyl-sn-glycerol 3-phosphate  (cytosol)
   Genes: NP_417490.1

32. isohexadecanoyl-glycerol-3-phosphate O-acyltransferase, EC 2.3.1.15
   Glycerol-3-phosphate + fa6coa => CoA + 1-isohexadecanoyl-sn-glycerol 3-phosphate  (cytosol)
   Genes: NP_417531.1 or NP_418465.4

33. isohexadecanoyl-1-acylglycerol-3-phosphate O-acyltransferase, EC 2.3.1.51
   fa6coa + 1-isohexadecanoyl-sn-glycerol 3-phosphate => H+ + CoA + 1,2-diisohexadecanoyl-sn-glycerol 3-phosphate  (cytosol)
   Genes: NP_417490.1

34. palmitoyl-1-acylglycerol-3-phosphate O-acyltransferase, EC 2.3.1.51
   Palmitoyl-CoA + 1-hexadecanoyl-sn-glycerol 3-phosphate => CoA + 1,2-dihexadecanoyl-sn-glycerol 3-phosphate  (cytosol)
   Genes: NP_417490.1

Subsystem: oleate biosynthesis III (cyanobacteria)